One subsystem of GCF_964063155.1_Pediococcus_parvulus_IOEB-9646_protein_gapfilled_noO2_appliedMedium (Shinzen31/models_gapfilled), a genome-scale metabolic model of an organism or community that the file does not name: 8 reactions and 5 genes.
The model file names no subsystems; reactions are grouped by the subsystem or pathway that their identifiers have in BiGG, VMH, KEGG or MetaCyc, so a group may be only a fragment of its pathway.

1. CoA:apo-[acyl-carrier-protein] pantetheinephosphotransferase, EC 2.7.8.-, 2.7.8.7
   apo-ACP + CoA <=> Adenosine 3-5-bisphosphate + ACP  (cytosol)
   Genes: WP_057783578.1

2. ATP:pantothenate 4'-phosphotransferase, EC 2.7.1.33
   PAN + ATP => ADP + H+ + 4-phosphopantothenate  (cytosol)
   Genes: WP_367365975.1

3. (R)-4'-Phosphopantothenate:L-cysteine ligase, EC 6.3.2.5
   CTP + L-Cysteine + 4-phosphopantothenate => PPi + CMP + 2 H+ + (R)-4'-Phosphopantothenoyl-L-cysteine  (cytosol)
   Genes: WP_068807356.1

4. N-[(R)-4'-Phosphopantothenoyl]-L-cysteine carboxy-lyase, EC 4.1.1.36
   (R)-4'-Phosphopantothenoyl-L-cysteine + H+ => CO2 + Phosphopantetheine  (cytosol)
   Genes: WP_068807356.1

5. ATP:pantetheine-4'-phosphate adenylyltransferase, EC 2.7.7.3
   ATP + Phosphopantetheine => PPi + Dephospho-CoA  (cytosol)
   Genes: WP_367365745.1

6. ATP:dephospho-CoA 3'-phosphotransferase, EC 2.7.1.24
   Dephospho-CoA + ATP => ADP + CoA + H+  (cytosol)
   Genes: WP_068805239.1

7. (R)-4'-Phosphopantothenate:L-cysteine ligase, EC 6.3.2.5, 6.3.2.51
   ATP + L-Cysteine + 4-phosphopantothenate => PPi + AMP + 2 H+ + (R)-4'-Phosphopantothenoyl-L-cysteine  (cytosol)
   Genes: WP_068807356.1

8. ATP:pantothenate 4'-phosphotransferase, EC 2.7.1.33, 2.7.1.34
   Pantetheine + ATP => ADP + H+ + Phosphopantetheine  (cytosol)
   Genes: WP_367365975.1

Genes: WP_068807356.1, WP_068805239.1, WP_057783578.1, WP_367365745.1, WP_367365975.1

Subsystem: Pantothenate and CoA biosynthesis